Glycolysis and Gluconeogenesis in an organism or community that the file does not name
Subsystem of 2015_07_24_model (marichards/methanococcus), a genome-scale metabolic model of an organism or community that the file does not name. It holds 12 reactions and 9 genes.

- 2-Phospho-D-glycerate <=> H2O + Phosphoenolpyruvate in the cytosol. 2-Phospho-D-glycerate hydro-lyase (EC 4.2.1.11), encoded by mmp0396.
- ATP + Pyruvate <=> ADP + Phosphoenolpyruvate in the cytosol. ATP:pyruvate O2-phosphotransferase (EC 2.7.1.40), encoded by mmp1605.
- D-glucose-6-phosphate <=> D-fructose-6-phosphate in the cytosol. D-Glucose-6-phosphate ketol-isomerase (EC 5.3.1.9), encoded by mmp1295.
- beta-D-Glucose_6-phosphate <=> D-fructose-6-phosphate in the cytosol. beta-D-Glucose 6-phosphate ketol-isomerase (EC 5.3.1.9), encoded by mmp1295.
- H2O + D-fructose-1_6-bisphosphate <=> H + Phosphate + D-fructose-6-phosphate in the cytosol. D-Fructose-1,6-bisphosphate 1-phosphohydrolase (EC 3.1.3.11), encoded by mmp0317.
- D-fructose-1_6-bisphosphate <=> Glycerone-phosphate + Glyceraldehyde3-phosphate in the cytosol. D-Fructose-1,6-bisphosphate D-glyceraldehyde-3-phosphate-lyase (EC 4.1.2.13), encoded by mmp0293.
- H2O + Glyceraldehyde3-phosphate + Oxidizedferredoxin => 3 H + 3-Phosphoglycerate + Reducedferredoxin in the cytosol. D-glyceraldehyde-3-phosphate:ferredoxin oxidoreductase (EC 1.2.7.6), encoded by mmp0945.
- H + ATP + 3-Phosphoglycerate <=> ADP + 1_3-Bisphospho-D-glycerate in the cytosol. ATP:3-phospho-D-glycerate 1-phosphotransferase (EC 2.7.2.3), encoded by mmp1532.
- NADPH + 1_3-Bisphospho-D-glycerate => NADP + Phosphate + Glyceraldehyde3-phosphate in the cytosol. D-Glyceraldehyde-3-phosphate:NADP+ oxidoreductase(phosphorylating) (EC 1.2.1.12, 1.2.1.13, 1.2.1.59), encoded by mmp0325.
- NADP + Phosphate + Glyceraldehyde3-phosphate <=> NADPH + 1_3-Bisphospho-D-glycerate in the cytosol. D-Glyceraldehyde-3-phosphate:NAD+ oxidoreductase(phosphorylating) (EC 1.2.1.12, 1.2.1.13, 1.2.1.59), encoded by mmp0325.
- H2O + ATP + Pyruvate => H + Phosphate + Phosphoenolpyruvate + AMP in the cytosol. ATP:pyruvate,water phosphotransferase (EC 2.7.9.2), encoded by mmp1094.
- D-glucose-6-phosphate <=> beta-D-Glucose_6-phosphate in the cytosol. alpha-D-Glucose 6-phosphate ketol-isomerase (EC 5.1.3.15, 5.3.1.9), encoded by mmp1295.